Porphyrin and chlorophyll metabolism in Nocardia brasiliensis
Subsystem of 37326.9 (emmamglass/ProbioticsAndWomensHealth), a genome-scale metabolic model of Nocardia brasiliensis. It holds 51 reactions and 79 genes.
The model file names no subsystems; reactions are grouped by the subsystem or pathway that their identifiers have in BiGG, VMH, KEGG or MetaCyc, so a group may be only a fragment of its pathway.
Identifiers like syx:SynWH7803_2446 are KEGG genes, often of other species, which seem to stand in for this genome's matching genes.

- Divinylprotochlorophyllide + NADPH + H+ <=> Divinyl chlorophyllide a + NADP in the cytosol. RXN-5285 (EC 1.3.1.33), encoded by syx:SynWH7803_2446 or cgc:Cyagr_2400.
- Chlorophyllide + NADP <=> Protochlorophyllide + NADPH + H+ in the cytosol. Chlorophyllide-a:NADP+ 7,8-oxidoreductase (EC 1.3.1.33), encoded by syx:SynWH7803_2446 or cgc:Cyagr_2400.
- L-Glutamate1-semialdehyde <=> 5-Aminolevulinate in the cytosol. (S)-4-Amino-5-oxopentanoate 4,5-aminomutase (EC 5.4.3.8), encoded by mvq:MYVA_0674 or nah:F5544_08375 or ntp:CRH09_26830 or nbr:O3I_015015 or nbr:O3I_016765 or nbr:O3I_038780 or nbr:O3I_019310 or apre:CNX65_15855 or nbr:O3I_017680 or nfa:NFA_14400 or ckp:ckrop_1905 or tpr:Tpau_0071 or kal:KALB_8419 or snr:SNOUR_37845.
- 2 5-Aminolevulinate => Porphobilinogen + 2 H2O + H+ in the cytosol. 5-Aminolevulinate hydro-lyase(adding 5-aminolevulinate and (EC 4.2.1.24), encoded by nbr:O3I_038815.
- H2O + 4 Porphobilinogen => 4 NH3 + Hydroxymethylbilane in the cytosol. (4-[2-carboxyethyl]-3-[carboxymethyl]pyrrol-2-yl)methyltransferase (hydrolysing) (EC 2.5.1.61, 4.3.1.8), encoded by nbr:O3I_038840.
- Hydroxymethylbilane <=> H2O + UroporphyrinogenIII in the cytosol. Hydroxymethylbilane hydro-lyase(cyclizing) (EC 4.2.1.75), encoded by nbr:O3I_038835 or nbr:O3I_034820 or talb:FTW19_05130.
- UroporphyrinogenIII + 2 S-Adenosyl-L-methionine <=> 2 S-Adenosyl-homocysteine + H+ + Precorrin 2 in the cytosol. Uroporphyrinogen Methyltransferase (EC 2.1.1.107), encoded by nbr:O3I_030625 or nbr:O3I_038835 or xce:Xcel_1626.
- Precorrin 5 + H2O + S-Adenosyl-L-methionine <=> Precorrin 6A + S-Adenosyl-homocysteine + Acetate + 2 H+ in the cytosol. Precorrin 5 <=> Precorrin 6X (EC 2.1.1.152), encoded by mbry:B1812_16085 or nbr:O3I_037795.
- Cobalt-precorrin 5B + S-Adenosyl-L-methionine <=> Cobalt-precorrin 6 + S-Adenosyl-homocysteine + H+ in the cytosol. S-Adenosyl-L-Methionine:Cobalt-Precorrin-5B (C1)-Methyltransferase (EC 2.1.1.195), encoded by fpa:FPR_29210 or pth:PTH_0951 or fpr:FP2_02770 or fpra:CG447_11805.
- Precorrin 4 + S-Adenosyl-L-methionine <=> Precorrin 5 + S-Adenosyl-homocysteine + H+ in the cytosol. S-adenosyl-L-methionine:precorrin-4 C11 methyltransferase (EC 2.1.1.133), encoded by nbr:O3I_037915.
- Cobalt-precorrin 4 + S-Adenosyl-L-methionine <=> Cobalt-precorrin 5 + S-Adenosyl-homocysteine in the cytosol. Precorrin-4 C11-Methyltransferase (EC 2.1.1.133), encoded by nbr:O3I_037915.
- Precorrin 6B + 2 S-Adenosyl-L-methionine <=> Precorrin 8 + CO2 + 2 S-Adenosyl-homocysteine + 2 H+ in the cytosol. S-Adenosyl-L-Methionine:1-Precorrin-6Y C5,15-Methyltransferase (C-12-Decarboxylating) (EC 2.1.1.132), encoded by nbr:O3I_026700.
- Precorrin 3B + S-Adenosyl-L-methionine <=> Precorrin 4 + S-Adenosyl-homocysteine + 2 H+ in the cytosol. S-Adenosyl-L-methionine:precorrin-3B C17-methyltransferase (EC 2.1.1.131), encoded by nbr:O3I_026675.
- Cobalt-precorrin 3 + S-Adenosyl-L-methionine <=> Cobalt-precorrin 4 + S-Adenosyl-homocysteine + H+ in the cytosol. precorrin-3B C17-methyltransferase (EC 2.1.1.131), encoded by nbr:O3I_026675.
- S-Adenosyl-L-methionine + Precorrin 2 <=> Precorrin 3A + S-Adenosyl-homocysteine + H+ in the cytosol. S-Adenosyl-L-methionine:precorrin-4 C20-methyltransferase (EC 2.1.1.130), encoded by nbr:O3I_026675.
- S-Adenosyl-L-methionine + Cobalt-precorrin 2 <=> Cobalt-factor III + S-Adenosyl-homocysteine + H+ in the cytosol. S-adenosyl-L-methionine:cobalt-factor-II C20-methyltransferase (EC 2.1.1.151), encoded by nbr:O3I_026675.
- Bacteriochlorophyllide d + S-Adenosyl-L-methionine <=> Bacteriochlorophyllide c + S-Adenosyl-homocysteine + H+ in the cytosol. S-adenosyl-L-methionine:bacteriochlorophyllide-d C20-methyltransferase (EC 2.1.1.-), encoded by cau:Caur_0137.
- Precorrin 3A + NADH + O2 + 2 H+ <=> Precorrin 3B + H2O + NAD in the cytosol. precorrin-3A,NADH:oxygen oxidoreductase (20-hydroxylating) (EC 1.14.13.83), encoded by nbr:O3I_026630.
- Precorrin 8 + 3 H+ <=> Hydrogenobyrinate in the cytosol. Precorrin 8X 11,12-methylmutase (EC 5.4.1.2, 5.4.99.61), encoded by ana:alr3162 or calo:Cal7507_0240 or cthe:Chro_5334 or nbr:O3I_026670 or calh:IJ00_25370.
- 2 H2O + 2 ATP + 2 L-Glutamine + Hydrogenobyrinate <=> 2 ADP + 2 Phosphate + 2 L-Glutamate + 2 H+ + Hydrogenobyrinate diamide in the cytosol. rxn06887 (EC 6.3.5.9), encoded by nbr:O3I_030680.
- 4 H2O + 4 ATP + 4 L-Glutamine + Adenosyl cobyrinate diamide <=> Adenosylcobyric acid + 4 ADP + 4 Phosphate + 4 L-Glutamate + 4 H+ in the cytosol. adenosylcobyric acid synthase (glutamine-hydrolysing) (EC 6.3.5.10), encoded by nbr:O3I_030725 or smav:CFF01_03425.
- 2 H2O + 2 ATP + 2 L-Glutamine + Cobyrinate <=> 2 ADP + 2 Phosphate + 2 L-Glutamate + 2 H+ + Cob(II)yrinate diamide in the cytosol. Cobyrinate:L-Glutamine Amido-Ligase (Adp-Forming) (EC 6.3.5.11), encoded by nbr:O3I_030680.
- Co2+ + Hydrogenobyrinate diamide + H2O + ATP <=> Cob(II)yrinate diamide + ADP + Phosphate + 5 H+ in the cytosol. Hydrogenobyrinic-Acid-A,C-Diamide:Cobalt Cobalt-Ligase (Adp-Forming) (EC 6.6.1.2), encoded by nbr:O3I_026615.
- ATP + (R)-1-Aminopropan-2-yl phosphate + Adenosylcobyric acid <=> Adenosyl cobinamide phosphate + ADP + Phosphate + H+ in the cytosol. Adenosylcobinamide-Phosphate Synthase (EC 6.3.1.10), encoded by nbr:O3I_010980.
- GTP + Adenosyl cobinamide <=> GDP + H+ + Adenosyl cobinamide phosphate in the cytosol. rxn04413 (EC 2.7.1.156), encoded by nbr:O3I_011360.
- GTP + Adenosyl cobinamide phosphate <=> Adenosylcobinamide-GDP + PPi in the cytosol. Adenosyl cobinamide phosphate guanyltransferase (EC 2.7.7.62), encoded by nbr:O3I_011360.
- alpha-Ribazole + Adenosylcobinamide-GDP <=> Calomide + H+ + GMP in the cytosol. Cobs (EC 2.7.8.26), encoded by nbr:O3I_011350.
- Cbl + ATP <=> Calomide + Triphosphate in the cytosol. Atp:Cob(I)Alamin Co-Beta-Adenosyltransferase (EC 2.5.1.17), encoded by nbr:O3I_030685 or llu:AKJ09_06811 or noz:DMB37_27200.
- Cobinamide + ATP <=> Triphosphate + Adenosyl cobinamide in the cytosol. ATP:cobinamide Cobeta-adenosyltransferase (EC 2.5.1.17), encoded by nbr:O3I_030685 or llu:AKJ09_06811 or noz:DMB37_27200.
- Cob(I)yrinate diamide + ATP <=> Adenosyl cobyrinate diamide + Triphosphate in the cytosol. ATP:cob(I)yrinic acid-a,c-diamide Cobeta-adenosyltransferase (EC 2.5.1.17), encoded by nbr:O3I_030685 or llu:AKJ09_06811 or noz:DMB37_27200.
- 1-Aminopropan-2-ol + ATP + Adenosylcobyric acid <=> ADP + Phosphate + H+ + Adenosyl cobinamide in the cytosol. adenosylcobyric acid:(R)-1-aminopropan-2-ol ligase (ADP-forming) (EC 6.3.1.10), encoded by nbr:O3I_010980.
- Adenosyl cobinamide + ATP <=> Adenosyl cobinamide phosphate + ADP + H+ in the cytosol. Adenosyl cobinamide kinase (EC 2.7.1.156), encoded by nbr:O3I_011360.
- NADPH + 2 H+ + Cobalt-precorrin 6 <=> Cobalt-precorrin 6B + NADP in the cytosol. precorrin-6A reductase (EC 1.3.1.54), encoded by nbr:O3I_026690.
- Precorrin 6B + NADP <=> Precorrin 6A + NADPH + H+ in the cytosol. precorrin-6Y:NADP+ oxidoreductase (EC 1.3.1.54), encoded by nbr:O3I_026690.
- Precorrin 2 + NAD <=> NADH + 2 H+ + Sirohydrochlorin in the cytosol. S-Adenosyl-L-methionine:uroporphyrin-III C-methyltransferase (EC 1.3.1.76), encoded by nbr:O3I_030625 or xce:Xcel_1626.
- Sirohydrochlorin + Co2+ <=> Cobalt-precorrin 2 + 2 H+ in the cytosol. Anaerobic Cobalt Chelatase (EC 4.99.1.3), encoded by lgo:JCM16774_2166 or afo:Afer_0799 or kal:KALB_1452 or mcab:HXZ27_14575.
- Fe2+ + Sirohydrochlorin <=> Siroheme + 2 H+ in the cytosol. Sirohydrochlorin Ferrochelatase (EC 4.99.1.4), encoded by nbr:O3I_030625 or xce:Xcel_1626.
- 4 H+ + UroporphyrinogenIII => 4 CO2 + CoproporphyrinogenIII in the cytosol. Uroporphyrinogen Iii Decarboxylase (EC 4.1.1.37), encoded by nbr:O3I_029335.
- CoproporphyrinogenIII + 2 S-Adenosyl-L-methionine <=> 2 5'-Deoxyadenosine + 2 CO2 + 2 L-Methionine + ProtoporphyrinogenIX in the cytosol. Coproporphyrinogen-Iii:S-Adenosyl-L-Methionine Oxidoreductase(Decarboxylating) (EC 1.3.98.3, 1.3.99.22), encoded by csr:Cspa_c34350 or tro:trd_1436.
- 2 ProtoporphyrinogenIX + 3 O2 <=> 2 Protoporphyrin + 6 H2O in the cytosol. Protoporphyrinogen Oxidase (Ppox) (EC 1.3.3.4), encoded by nbr:O3I_026165 or lxx:Lxx01060 or nbr:O3I_029320.
- Mg + H2O + ATP + Protoporphyrin <=> Mg-protoporphyrin IX + ADP + Phosphate + 3 H+ in the cytosol. Magnesium-protoporphyrin IX chelatase (EC 6.6.1.1), encoded by paut:Pdca_14000 or rcp:RCAP_rcc00677 or nbr:O3I_030690 or mka:MK0192.
- Protoporphyrin + Fe2+ <=> Heme + 2 H+ in the cytosol. FCLT (EC 4.99.1.1), encoded by acij:JS278_00702 or nbr:O3I_027540.
- Heme + H2O + Farnesyldiphosphate <=> hemeO + PPi + H+ in the cytosol. Heme O Biosynthesis (EC 2.5.1.-), encoded by nbr:O3I_027910.
- ProtoporphyrinogenIX + 3 mql7 <=> Protoporphyrin + 3 Menaquinol in the cytosol. protoporphyrinogen IX:menaquinone oxidoreductase (EC 1.3.5.3), encoded by nbr:O3I_010705 or nsr:NS506_07042.
- Cobalt-precorrin 8 <=> Cobyrinate + H+ in the cytosol. precorrin-8X methylmutase (EC 5.4.1.2, 5.4.99.60), encoded by ana:alr3162 or calo:Cal7507_0240 or cthe:Chro_5334 or nbr:O3I_026670 or calh:IJ00_25370.
- Nicotinate ribonucleotide + Dimethylbenzimidazole <=> alpha-Ribazole 5'-phosphate + H+ + Niacin in the cytosol. CobT (EC 2.4.2.21), encoded by bpsa:BBU_1201 or nbr:O3I_011355.
- H2O + alpha-Ribazole 5'-phosphate => alpha-Ribazole + Phosphate in the cytosol. alpha-ribazole 5-phosphate phosphatase (EC 3.1.3.73), encoded by nbr:O3I_011020 or sclf:BB341_20540 or now:GBF35_36300.
- L-Threonine phosphate + H+ => (R)-1-Aminopropan-2-yl phosphate + CO2 in the cytosol. L-threonine-O-3-phosphate carboxy-lyase (EC 4.1.1.81), encoded by pta:HPL003_14815.
- 2 Bilirubin + O2 => 2 Biliverdin + 2 H2O in the cytosol. Bilirubin:oxygen oxidoreductase (EC 1.3.3.5), encoded by pue:FV140_01735.
- O2 + 4 H+ + 4 Fe2+ <=> 4 fe3 + 2 H2O in the cytosol. Ferroxidase, Iron Ii:Oxygen Oxidoreductase (EC 1.16.3.1), encoded by nbr:O3I_000420 or nbr:O3I_025280 or nbr:O3I_000425.
- UroporphyrinogenI + 4 H+ => CoproporphyrinogenI + 4 CO2 in the cytosol. RXN-10642 (EC 4.1.1.37), encoded by nbr:O3I_029335.